Organism: Alcaligenes faecalis subsp. faecalis NBRC 13111
Category: Metabolite Pathway / Metabolic
Propagated by homology from SMP0000906

Description:
The synthesis of amino sugars and nucleotide sugars starts with the phosphorylation of N-Acetylmuramic acid (MurNac) through its transport from the periplasmic space to the cytoplasm. Once in the cytoplasm, MurNac and water undergo a reversible reaction through a N-acetylmuramic acid 6-phosphate etherase, producing a D-lactic acid and N-Acetyl-D-Glucosamine 6-phosphate. This latter compound can also be introduced into the cytoplasm through a phosphorylating PTS permase in the inner membrane that allows for the transport of N-Acetyl-D-glucosamine from the periplasmic space. N-Acetyl-D-Glucosamine 6-phosphate can also be obtained from chitin dependent reactions. Chitin is hydrated through a bifunctional chitinase to produce chitobiose. This in turn gets hydrated by a beta-hexosaminidase to produce N-acetyl-D-glucosamine. The latter undergoes an atp dependent phosphorylation leading to the production of N-Acetyl-D-Glucosamine 6-phosphate. N-Acetyl-D-Glucosamine 6-phosphate is then be deacetylated in order to produce Glucosamine 6-phosphate through a N-acetylglucosamine-6-phosphate deacetylase. This compound can either be isomerized or deaminated into Beta-D-fructofuranose 6-phosphate through a glucosamine-fructose-6-phosphate aminotransferase and a glucosamine-6-phosphate deaminase respectively. Glucosamine 6-phosphate undergoes a reversible reaction to glucosamine 1 phosphate through a phosphoglucosamine mutase. This compound is then acetylated through a bifunctional protein glmU to produce a N-Acetyl glucosamine 1-phosphate. N-Acetyl glucosamine 1-phosphate enters the nucleotide sugar synthesis by reacting with UTP and hydrogen ion through a bifunctional protein glmU releasing pyrophosphate and a Uridine diphosphate-N-acetylglucosamine.This compound can either be isomerized into a UDP-N-acetyl-D-mannosamine or undergo a reaction with phosphoenolpyruvic acid through UDP-N-acetylglucosamine 1-carboxyvinyltransferase releasing a phosphate and a UDP-N-Acetyl-alpha-D-glucosamine-enolpyruvate. UDP-N-acetyl-D-mannosamine undergoes a NAD dependent dehydrogenation through a UDP-N-acetyl-D-mannosamine dehydrogenase, releasing NADH, a hydrogen ion and a UDP-N-Acetyl-alpha-D-mannosaminuronate, This compound is then used in the production of enterobacterial common antigens. UDP-N-Acetyl-alpha-D-glucosamine-enolpyruvate is reduced through a NADPH dependent UDP-N-acetylenolpyruvoylglucosamine reductase, releasing a NADP and a UDP-N-acetyl-alpha-D-muramate. This compound is involved in the D-glutamine and D-glutamate metabolism.

Pathway: Amino Sugar and Nucleotide Sugar Metabolism II (SMP0435048)